Polycyclic aromatic hydrocarbon degradation in Syntrophus aciditrophicus (strain SB)
Subsystem of Path2Models BMID000000140241, a genome-scale metabolic model of Syntrophus aciditrophicus (strain SB). It holds 2 reactions and 1 gene.
The model assigns no subsystems; reactions are grouped by the KEGG pathway of their KEGG reaction, so a group may be only a fragment of its pathway. Arrows are two-way because the pipeline did not curate directions.

1. R07804 (MNXR17566_i), EC 1.3.1.-
   2 H(+) + 3,4-dihydroxyfluorene <=> (+)-(3S,4R)-3,4-dihydroxy-3,4-dihydrofluorene  (intracellular)
   Genes: SYN_01802

2. Protocatechuate:oxygen 3,4-oxidoreductase (decyclizing) (MNXR4119_i), EC 1.13.11.3
   2 H(+) + 3-carboxy-cis,cis-muconate(3-) <=> 3,4-dihydroxybenzoate + dioxygen  (intracellular)